A KEGG organism pathway
Organism: Azoarcus olearius DQS-4 (Prokaryotes > Bacteria > Betaproteobacteria > Azoarcus) (part 1 of 9)
Projected from a reference pathway through KEGG orthologs, so not all of it need apply to this organism.

## Reaction sequence 1
1. Acetyl-[acyl-carrier protein] + Malonyl-[acyl-carrier protein] <=> Acetoacetyl-[acp]. Acetyl-[acyl-carrier protein] + Malonyl-[acyl-carrier protein] <=> Acetoacetyl-[acp] + CO2 + Acyl-carrier protein (R04355, EC 2.3.1.179, 2.3.1.41). Catalysed by 3-oxoacyl-[acyl-carrier-protein] synthase I: dqs_0297, dqs_4022, dqs_4055; 3-oxoacyl-[acyl-carrier-protein] synthase II: dqs_1752.
2. Acetoacetyl-[acp] <=> (3R)-3-Hydroxybutanoyl-[acyl-carrier protein]. (3R)-3-Hydroxybutanoyl-[acyl-carrier protein] + NADP+ <=> Acetoacetyl-[acp] + NADPH + H+ (R04533, EC 1.1.1.100). Catalysed by 3-oxoacyl-[acyl-carrier protein] reductase: dqs_1750, dqs_4058.
3. (3R)-3-Hydroxybutanoyl-[acyl-carrier protein] <=> But-2-enoyl-[acyl-carrier protein]. (3R)-3-Hydroxybutanoyl-[acyl-carrier protein] <=> But-2-enoyl-[acyl-carrier protein] + H2O (R04428, EC 4.2.1.59). Catalysed by 3-hydroxyacyl-[acyl-carrier-protein] dehydratase: dqs_0272, dqs_2053.
4. But-2-enoyl-[acyl-carrier protein] <=> Butyryl-[acp]. Butyryl-[acp] + NAD+ <=> But-2-enoyl-[acyl-carrier protein] + NADH + H+ (R04429, EC 1.3.1.9). Catalysed by enoyl-[acyl-carrier protein] reductase I: dqs_1692, dqs_2262. Alternatively: Butyryl-[acp] + NADP+ <=> But-2-enoyl-[acyl-carrier protein] + NADPH + H+ (R04430, EC 1.3.1.10). Catalysed by enoyl-[acyl-carrier protein] reductase I: dqs_1692, dqs_2262.
5. Butyryl-[acp] + Malonyl-[acyl-carrier protein] <=> 3-Oxohexanoyl-[acp]. Butyryl-[acp] + Malonyl-[acyl-carrier protein] <=> 3-Oxohexanoyl-[acp] + CO2 + Acyl-carrier protein (R04952, EC 2.3.1.179, 2.3.1.41). Catalysed by 3-oxoacyl-[acyl-carrier-protein] synthase I: dqs_0297, dqs_4022, dqs_4055; 3-oxoacyl-[acyl-carrier-protein] synthase II: dqs_1752.
6. 3-Oxohexanoyl-[acp] <=> (3R)-3-Hydroxyhexanoyl-[acyl-carrier protein]. (3R)-3-Hydroxyhexanoyl-[acyl-carrier protein] + NADP+ <=> 3-Oxohexanoyl-[acp] + NADPH + H+ (R04953, EC 1.1.1.100). Catalysed by 3-oxoacyl-[acyl-carrier protein] reductase: dqs_1750, dqs_4058.
7. (3R)-3-Hydroxyhexanoyl-[acyl-carrier protein] <=> trans-Hex-2-enoyl-[acp]. (3R)-3-Hydroxyhexanoyl-[acyl-carrier protein] <=> trans-Hex-2-enoyl-[acp] + H2O (R04954, EC 4.2.1.59). Catalysed by 3-hydroxyacyl-[acyl-carrier-protein] dehydratase: dqs_0272, dqs_2053.
8. trans-Hex-2-enoyl-[acp] <=> Hexanoyl-[acp]. Hexanoyl-[acp] + NAD+ <=> trans-Hex-2-enoyl-[acp] + NADH + H+ (R04955, EC 1.3.1.9). Catalysed by enoyl-[acyl-carrier protein] reductase I: dqs_1692, dqs_2262. Alternatively: Hexanoyl-[acp] + NADP+ <=> trans-Hex-2-enoyl-[acp] + NADPH + H+ (R04956, EC 1.3.1.10). Catalysed by enoyl-[acyl-carrier protein] reductase I: dqs_1692, dqs_2262.
9. Hexanoyl-[acp] + Malonyl-[acyl-carrier protein] <=> 3-Oxooctanoyl-[acp]. Hexanoyl-[acp] + Malonyl-[acyl-carrier protein] <=> 3-Oxooctanoyl-[acp] + CO2 + Acyl-carrier protein (R04957, EC 2.3.1.179, 2.3.1.41). Catalysed by 3-oxoacyl-[acyl-carrier-protein] synthase I: dqs_0297, dqs_4022, dqs_4055; 3-oxoacyl-[acyl-carrier-protein] synthase II: dqs_1752.
10. 3-Oxooctanoyl-[acp] <=> (3R)-3-Hydroxyoctanoyl-[acyl-carrier protein]. (3R)-3-Hydroxyoctanoyl-[acyl-carrier protein] + NADP+ <=> 3-Oxooctanoyl-[acp] + NADPH + H+ (R04536, EC 1.1.1.100). Catalysed by 3-oxoacyl-[acyl-carrier protein] reductase: dqs_1750, dqs_4058.
11. (3R)-3-Hydroxyoctanoyl-[acyl-carrier protein] <=> trans-Oct-2-enoyl-[acp]. (3R)-3-Hydroxyoctanoyl-[acyl-carrier protein] <=> trans-Oct-2-enoyl-[acp] + H2O (R04537, EC 4.2.1.59). Catalysed by 3-hydroxyacyl-[acyl-carrier-protein] dehydratase: dqs_0272, dqs_2053.
12. trans-Oct-2-enoyl-[acp] <=> Octanoyl-[acp]. Octanoyl-[acp] + NAD+ <=> trans-Oct-2-enoyl-[acp] + NADH + H+ (R04958, EC 1.3.1.9). Catalysed by enoyl-[acyl-carrier protein] reductase I: dqs_1692, dqs_2262. Alternatively: Octanoyl-[acp] + NADP+ <=> trans-Oct-2-enoyl-[acp] + NADPH + H+ (R04959, EC 1.3.1.10). Catalysed by enoyl-[acyl-carrier protein] reductase I: dqs_1692, dqs_2262.
13. Octanoyl-[acp] + Malonyl-[acyl-carrier protein] <=> 3-Oxodecanoyl-[acp]. Octanoyl-[acp] + Malonyl-[acyl-carrier protein] <=> 3-Oxodecanoyl-[acp] + CO2 + Acyl-carrier protein (R04960, EC 2.3.1.179, 2.3.1.41). Catalysed by 3-oxoacyl-[acyl-carrier-protein] synthase I: dqs_0297, dqs_4022, dqs_4055; 3-oxoacyl-[acyl-carrier-protein] synthase II: dqs_1752.
14. 3-Oxodecanoyl-[acp] <=> (3R)-3-Hydroxydecanoyl-[acyl-carrier protein]. (3R)-3-Hydroxydecanoyl-[acyl-carrier protein] + NADP+ <=> 3-Oxodecanoyl-[acp] + NADPH (R04534, EC 1.1.1.100). Catalysed by 3-oxoacyl-[acyl-carrier protein] reductase: dqs_1750, dqs_4058.
15. (3R)-3-Hydroxydecanoyl-[acyl-carrier protein] <=> trans-Dec-2-enoyl-[acp]. (3R)-3-Hydroxydecanoyl-[acyl-carrier protein] <=> trans-Dec-2-enoyl-[acp] + H2O (R04535, EC 4.2.1.59). Catalysed by 3-hydroxyacyl-[acyl-carrier-protein] dehydratase: dqs_0272, dqs_2053.
16. trans-Dec-2-enoyl-[acp] <=> Decanoyl-[acp]. Decanoyl-[acp] + NAD+ <=> trans-Dec-2-enoyl-[acp] + NADH + H+ (R04961, EC 1.3.1.9). Catalysed by enoyl-[acyl-carrier protein] reductase I: dqs_1692, dqs_2262. Alternatively: Decanoyl-[acp] + NADP+ <=> trans-Dec-2-enoyl-[acp] + NADPH + H+ (R04962, EC 1.3.1.10). Catalysed by enoyl-[acyl-carrier protein] reductase I: dqs_1692, dqs_2262.
17. Decanoyl-[acp] + Malonyl-[acyl-carrier protein] <=> 3-Oxododecanoyl-[acp]. Decanoyl-[acp] + Malonyl-[acyl-carrier protein] <=> 3-Oxododecanoyl-[acp] + CO2 + Acyl-carrier protein (R04963, EC 2.3.1.179, 2.3.1.41). Catalysed by 3-oxoacyl-[acyl-carrier-protein] synthase I: dqs_0297, dqs_4022, dqs_4055; 3-oxoacyl-[acyl-carrier-protein] synthase II: dqs_1752.
18. 3-Oxododecanoyl-[acp] <=> (3R)-3-Hydroxydodecanoyl-[acyl-carrier protein]. (3R)-3-Hydroxydodecanoyl-[acyl-carrier protein] + NADP+ <=> 3-Oxododecanoyl-[acp] + NADPH + H+ (R04964, EC 1.1.1.100). Catalysed by 3-oxoacyl-[acyl-carrier protein] reductase: dqs_1750, dqs_4058.
19. (3R)-3-Hydroxydodecanoyl-[acyl-carrier protein] <=> trans-Dodec-2-enoyl-[acp]. (3R)-3-Hydroxydodecanoyl-[acyl-carrier protein] <=> trans-Dodec-2-enoyl-[acp] + H2O (R04965, EC 4.2.1.59). Catalysed by 3-hydroxyacyl-[acyl-carrier-protein] dehydratase: dqs_0272, dqs_2053.
20. trans-Dodec-2-enoyl-[acp] <=> Dodecanoyl-[acyl-carrier protein]. Dodecanoyl-[acyl-carrier protein] + NAD+ <=> trans-Dodec-2-enoyl-[acp] + NADH + H+ (R04724, EC 1.3.1.9). Catalysed by enoyl-[acyl-carrier protein] reductase I: dqs_1692, dqs_2262. Alternatively: Dodecanoyl-[acyl-carrier protein] + NADP+ <=> trans-Dodec-2-enoyl-[acp] + NADPH + H+ (R04725, EC 1.3.1.10). Catalysed by enoyl-[acyl-carrier protein] reductase I: dqs_1692, dqs_2262.
21. Dodecanoyl-[acyl-carrier protein] + Malonyl-[acyl-carrier protein] <=> 3-Oxotetradecanoyl-[acp]. Dodecanoyl-[acyl-carrier protein] + Malonyl-[acyl-carrier protein] <=> 3-Oxotetradecanoyl-[acp] + CO2 + Acyl-carrier protein (R04726, EC 2.3.1.179, 2.3.1.41). Catalysed by 3-oxoacyl-[acyl-carrier-protein] synthase I: dqs_0297, dqs_4022, dqs_4055; 3-oxoacyl-[acyl-carrier-protein] synthase II: dqs_1752.
22. 3-Oxotetradecanoyl-[acp] <=> (3R)-3-Hydroxytetradecanoyl-[acyl-carrier protein]. (3R)-3-Hydroxytetradecanoyl-[acyl-carrier protein] + NADP+ <=> 3-Oxotetradecanoyl-[acp] + NADPH + H+ (R04566, EC 1.1.1.100). Catalysed by 3-oxoacyl-[acyl-carrier protein] reductase: dqs_1750, dqs_4058.
23. (3R)-3-Hydroxytetradecanoyl-[acyl-carrier protein] <=> trans-Tetradec-2-enoyl-[acp]. (3R)-3-Hydroxytetradecanoyl-[acyl-carrier protein] <=> trans-Tetradec-2-enoyl-[acp] + H2O (R04568, EC 4.2.1.59). Catalysed by 3-hydroxyacyl-[acyl-carrier-protein] dehydratase: dqs_0272, dqs_2053.
24. trans-Tetradec-2-enoyl-[acp] <=> Tetradecanoyl-[acp]. Tetradecanoyl-[acp] + NAD+ <=> trans-Tetradec-2-enoyl-[acp] + NADH + H+ (R04966, EC 1.3.1.9). Catalysed by enoyl-[acyl-carrier protein] reductase I: dqs_1692, dqs_2262. Alternatively: Tetradecanoyl-[acp] + NADP+ <=> trans-Tetradec-2-enoyl-[acp] + NADPH + H+ (R04967, EC 1.3.1.10). Catalysed by enoyl-[acyl-carrier protein] reductase I: dqs_1692, dqs_2262.
25. Tetradecanoyl-[acp] + Malonyl-[acyl-carrier protein] <=> 3-Oxohexadecanoyl-[acp]. Tetradecanoyl-[acp] + Malonyl-[acyl-carrier protein] <=> 3-Oxohexadecanoyl-[acp] + CO2 + Acyl-carrier protein (R04968, EC 2.3.1.179, 2.3.1.41). Catalysed by 3-oxoacyl-[acyl-carrier-protein] synthase I: dqs_0297, dqs_4022, dqs_4055; 3-oxoacyl-[acyl-carrier-protein] synthase II: dqs_1752.
26. 3-Oxohexadecanoyl-[acp] <=> (3R)-3-Hydroxypalmitoyl-[acyl-carrier protein]. (3R)-3-Hydroxypalmitoyl-[acyl-carrier protein] + NADP+ <=> 3-Oxohexadecanoyl-[acp] + NADPH + H+ (R04543, EC 1.1.1.100). Catalysed by 3-oxoacyl-[acyl-carrier protein] reductase: dqs_1750, dqs_4058.
27. (3R)-3-Hydroxypalmitoyl-[acyl-carrier protein] <=> trans-Hexadec-2-enoyl-[acp]. (3R)-3-Hydroxypalmitoyl-[acyl-carrier protein] <=> trans-Hexadec-2-enoyl-[acp] + H2O (R04544, EC 4.2.1.59). Catalysed by 3-hydroxyacyl-[acyl-carrier-protein] dehydratase: dqs_0272, dqs_2053.
28. trans-Hexadec-2-enoyl-[acp] <=> Hexadecanoyl-[acp]. Hexadecanoyl-[acp] + NAD+ <=> trans-Hexadec-2-enoyl-[acp] + NADH + H+ (R04969, EC 1.3.1.9). Catalysed by enoyl-[acyl-carrier protein] reductase I: dqs_1692, dqs_2262. Alternatively: Hexadecanoyl-[acp] + NADP+ <=> trans-Hexadec-2-enoyl-[acp] + NADPH + H+ (R04970, EC 1.3.1.10). Catalysed by enoyl-[acyl-carrier protein] reductase I: dqs_1692, dqs_2262.

## Reaction sequence 2
1. Palmitoyl-CoA <=> trans-Hexadec-2-enoyl-CoA. Palmitoyl-CoA + FAD <=> trans-Hexadec-2-enoyl-CoA + FADH2 (R01279, EC 1.3.8.7, 1.3.99.-). Catalysed by acyl-CoA dehydrogenase: dqs_2086; acyl-CoA dehydrogenase: dqs_0474.
2. trans-Hexadec-2-enoyl-CoA <=> (S)-3-Hydroxyhexadecanoyl-CoA. (S)-3-Hydroxyhexadecanoyl-CoA <=> trans-Hexadec-2-enoyl-CoA + H2O (R04738, EC 4.2.1.17). Catalysed by enoyl-CoA hydratase: dqs_0860, dqs_2082; 3-hydroxyacyl-CoA dehydrogenase / enoyl-CoA hydratase / 3-hydroxybutyryl-CoA epimerase: dqs_0476.
3. (S)-3-Hydroxyhexadecanoyl-CoA <=> 3-Oxopalmitoyl-CoA. (S)-3-Hydroxyhexadecanoyl-CoA + NAD+ <=> 3-Oxopalmitoyl-CoA + NADH + H+ (R04737, EC 1.1.1.35). Catalysed by 3-hydroxyacyl-CoA dehydrogenase / enoyl-CoA hydratase / 3-hydroxybutyryl-CoA epimerase: dqs_0476; 3-hydroxyacyl-CoA dehydrogenase: dqs_0479.
4. 3-Oxopalmitoyl-CoA <=> Tetradecanoyl-CoA + Acetyl-CoA. Tetradecanoyl-CoA + Acetyl-CoA <=> CoA + 3-Oxopalmitoyl-CoA (R03991, EC 2.3.1.16). Catalysed by acetyl-CoA acyltransferase: dqs_0480.
5. Tetradecanoyl-CoA <=> trans-Tetradec-2-enoyl-CoA. Tetradecanoyl-CoA + FAD <=> trans-Tetradec-2-enoyl-CoA + FADH2 (R03990, EC 1.3.8.7, 1.3.99.-). Catalysed by acyl-CoA dehydrogenase: dqs_2086; acyl-CoA dehydrogenase: dqs_0474.
6. trans-Tetradec-2-enoyl-CoA <=> (S)-3-Hydroxytetradecanoyl-CoA. (S)-3-Hydroxytetradecanoyl-CoA <=> trans-Tetradec-2-enoyl-CoA + H2O (R04740, EC 4.2.1.17). Catalysed by enoyl-CoA hydratase: dqs_0860, dqs_2082; 3-hydroxyacyl-CoA dehydrogenase / enoyl-CoA hydratase / 3-hydroxybutyryl-CoA epimerase: dqs_0476.
7. (S)-3-Hydroxytetradecanoyl-CoA <=> 3-Oxotetradecanoyl-CoA. (S)-3-Hydroxytetradecanoyl-CoA + NAD+ <=> 3-Oxotetradecanoyl-CoA + NADH (R04739, EC 1.1.1.35). Catalysed by 3-hydroxyacyl-CoA dehydrogenase / enoyl-CoA hydratase / 3-hydroxybutyryl-CoA epimerase: dqs_0476; 3-hydroxyacyl-CoA dehydrogenase: dqs_0479.
8. 3-Oxotetradecanoyl-CoA <=> Lauroyl-CoA + Acetyl-CoA. Lauroyl-CoA + Acetyl-CoA <=> CoA + 3-Oxotetradecanoyl-CoA (R03858, EC 2.3.1.16). Catalysed by acetyl-CoA acyltransferase: dqs_0480.
9. Lauroyl-CoA <=> 2-trans-Dodecenoyl-CoA. Lauroyl-CoA + FAD <=> 2-trans-Dodecenoyl-CoA + FADH2 (R03857, EC 1.3.8.7, 1.3.99.-). Catalysed by acyl-CoA dehydrogenase: dqs_2086; acyl-CoA dehydrogenase: dqs_0474.
10. 2-trans-Dodecenoyl-CoA <=> (S)-3-Hydroxydodecanoyl-CoA. (S)-3-Hydroxydodecanoyl-CoA <=> 2-trans-Dodecenoyl-CoA + H2O (R04170, EC 4.2.1.17). Catalysed by enoyl-CoA hydratase: dqs_0860, dqs_2082; 3-hydroxyacyl-CoA dehydrogenase / enoyl-CoA hydratase / 3-hydroxybutyryl-CoA epimerase: dqs_0476.
11. (S)-3-Hydroxydodecanoyl-CoA <=> 3-Oxododecanoyl-CoA. (S)-3-Hydroxydodecanoyl-CoA + NAD+ <=> 3-Oxododecanoyl-CoA + NADH + H+ (R04741, EC 1.1.1.35). Catalysed by 3-hydroxyacyl-CoA dehydrogenase / enoyl-CoA hydratase / 3-hydroxybutyryl-CoA epimerase: dqs_0476; 3-hydroxyacyl-CoA dehydrogenase: dqs_0479.
12. 3-Oxododecanoyl-CoA <=> Decanoyl-CoA + Acetyl-CoA. Decanoyl-CoA + Acetyl-CoA <=> CoA + 3-Oxododecanoyl-CoA (R04742, EC 2.3.1.16). Catalysed by acetyl-CoA acyltransferase: dqs_0480.
13. Decanoyl-CoA <=> trans-Dec-2-enoyl-CoA. Decanoyl-CoA + FAD <=> trans-Dec-2-enoyl-CoA + FADH2 (R04754, EC 1.3.8.7, 1.3.99.-). Catalysed by acyl-CoA dehydrogenase: dqs_2086; acyl-CoA dehydrogenase: dqs_0474.
14. trans-Dec-2-enoyl-CoA <=> (S)-Hydroxydecanoyl-CoA. (S)-Hydroxydecanoyl-CoA <=> trans-Dec-2-enoyl-CoA + H2O (R04744, EC 4.2.1.17). Catalysed by enoyl-CoA hydratase: dqs_0860, dqs_2082; 3-hydroxyacyl-CoA dehydrogenase / enoyl-CoA hydratase / 3-hydroxybutyryl-CoA epimerase: dqs_0476.
15. (S)-Hydroxydecanoyl-CoA <=> 3-Oxodecanoyl-CoA. (S)-Hydroxydecanoyl-CoA + NAD+ <=> 3-Oxodecanoyl-CoA + NADH + H+ (R04743, EC 1.1.1.35). Catalysed by 3-hydroxyacyl-CoA dehydrogenase: dqs_0479.
16. 3-Oxodecanoyl-CoA <=> Octanoyl-CoA + Acetyl-CoA. Octanoyl-CoA + Acetyl-CoA <=> CoA + 3-Oxodecanoyl-CoA (R03778, EC 2.3.1.16). Catalysed by acetyl-CoA acyltransferase: dqs_0480.
17. Octanoyl-CoA <=> trans-Oct-2-enoyl-CoA. Octanoyl-CoA + FAD <=> trans-Oct-2-enoyl-CoA + FADH2 (R03777, EC 1.3.8.7, 1.3.99.-). Catalysed by acyl-CoA dehydrogenase: dqs_2086; acyl-CoA dehydrogenase: dqs_0474.
18. trans-Oct-2-enoyl-CoA <=> (S)-3-Hydroxyoctanoyl-CoA. (S)-3-Hydroxyoctanoyl-CoA <=> trans-Oct-2-enoyl-CoA + H2O (R04746, EC 4.2.1.17). Catalysed by enoyl-CoA hydratase: dqs_0860, dqs_2082; 3-hydroxyacyl-CoA dehydrogenase / enoyl-CoA hydratase / 3-hydroxybutyryl-CoA epimerase: dqs_0476.
19. (S)-3-Hydroxyoctanoyl-CoA <=> 3-Oxooctanoyl-CoA. (S)-3-Hydroxyoctanoyl-CoA + NAD+ <=> 3-Oxooctanoyl-CoA + NADH + H+ (R04745, EC 1.1.1.35). Catalysed by 3-hydroxyacyl-CoA dehydrogenase / enoyl-CoA hydratase / 3-hydroxybutyryl-CoA epimerase: dqs_0476; 3-hydroxyacyl-CoA dehydrogenase: dqs_0479.
20. 3-Oxooctanoyl-CoA <=> Hexanoyl-CoA + Acetyl-CoA. Hexanoyl-CoA + Acetyl-CoA <=> CoA + 3-Oxooctanoyl-CoA (R04747, EC 2.3.1.16). Catalysed by acetyl-CoA acyltransferase: dqs_0480.
21. Hexanoyl-CoA <=> trans-Hex-2-enoyl-CoA. Hexanoyl-CoA + FAD <=> trans-Hex-2-enoyl-CoA + FADH2 (R04751, EC 1.3.8.1, 1.3.8.7, 1.3.99.-). Catalysed by butyryl-CoA dehydrogenase: dqs_0405; acyl-CoA dehydrogenase: dqs_2086; acyl-CoA dehydrogenase: dqs_0474.
22. trans-Hex-2-enoyl-CoA <=> (S)-Hydroxyhexanoyl-CoA. (S)-Hydroxyhexanoyl-CoA <=> trans-Hex-2-enoyl-CoA + H2O (R04749, EC 4.2.1.17). Catalysed by enoyl-CoA hydratase: dqs_0860, dqs_2082; 3-hydroxyacyl-CoA dehydrogenase / enoyl-CoA hydratase / 3-hydroxybutyryl-CoA epimerase: dqs_0476.
23. (S)-Hydroxyhexanoyl-CoA <=> 3-Oxohexanoyl-CoA. (S)-Hydroxyhexanoyl-CoA + NAD+ <=> 3-Oxohexanoyl-CoA + NADH + H+ (R04748, EC 1.1.1.35). Catalysed by 3-hydroxyacyl-CoA dehydrogenase / enoyl-CoA hydratase / 3-hydroxybutyryl-CoA epimerase: dqs_0476; 3-hydroxyacyl-CoA dehydrogenase: dqs_0479.
24. 3-Oxohexanoyl-CoA <=> Butanoyl-CoA + Acetyl-CoA. Acetyl-CoA + Butanoyl-CoA <=> CoA + 3-Oxohexanoyl-CoA (R01177, EC 2.3.1.16, 2.3.1.9). Catalysed by acetyl-CoA C-acetyltransferase: dqs_0404, dqs_0475, dqs_2305, dqs_2650; acetyl-CoA acyltransferase: dqs_0480.
25. Butanoyl-CoA <=> Crotonoyl-CoA. Butanoyl-CoA + FAD <=> FADH2 + Crotonoyl-CoA (R01175, EC 1.3.8.1, 1.3.8.7, 1.3.99.-). Catalysed by butyryl-CoA dehydrogenase: dqs_0405; acyl-CoA dehydrogenase: dqs_2086; acyl-CoA dehydrogenase: dqs_0474.
26. Crotonoyl-CoA <=> (S)-3-Hydroxybutanoyl-CoA. (S)-3-Hydroxybutanoyl-CoA <=> Crotonoyl-CoA + H2O (R03026, EC 4.2.1.17). Catalysed by enoyl-CoA hydratase: dqs_0860, dqs_2082; 3-hydroxyacyl-CoA dehydrogenase / enoyl-CoA hydratase / 3-hydroxybutyryl-CoA epimerase: dqs_0476.
27. (S)-3-Hydroxybutanoyl-CoA <=> Acetoacetyl-CoA. (S)-3-Hydroxybutanoyl-CoA + NAD+ <=> Acetoacetyl-CoA + NADH + H+ (R01975, EC 1.1.1.35). Catalysed by 3-hydroxyacyl-CoA dehydrogenase / enoyl-CoA hydratase / 3-hydroxybutyryl-CoA epimerase: dqs_0476; 3-hydroxyacyl-CoA dehydrogenase: dqs_0479.
28. Acetoacetyl-CoA <=> Acetyl-CoA. 2 Acetyl-CoA <=> CoA + Acetoacetyl-CoA (R00238, EC 2.3.1.16, 2.3.1.9). Catalysed by acetyl-CoA C-acetyltransferase: dqs_0404, dqs_0475, dqs_2305, dqs_2650; acetyl-CoA acyltransferase: dqs_0480.

## Reaction sequence 3
1. Catechol <=> 2-Hydroxymuconate semialdehyde. Catechol + Oxygen <=> 2-Hydroxymuconate semialdehyde (R00816, EC 1.13.11.2). Catalysed by catechol 2,3-dioxygenase: dqs_1994, dqs_2011, dqs_2582.
2. 2-Hydroxymuconate semialdehyde <=> 2-Hydroxymuconate. 2-Hydroxymuconate semialdehyde + NAD+ + H2O <=> 2-Hydroxymuconate + NADH + H+ (R02762, EC 1.2.1.85). Catalysed by aminomuconate-semialdehyde/2-hydroxymuconate-6-semialdehyde dehydrogenase: dqs_2005, dqs_2579.
3. 2-Hydroxymuconate <=> gamma-Oxalocrotonate (R03966, EC 5.3.2.6). Catalysed by 4-oxalocrotonate tautomerase: dqs_0140, dqs_2008, dqs_2573.
4. gamma-Oxalocrotonate <=> 2-Hydroxy-2,4-pentadienoate. gamma-Oxalocrotonate <=> 2-Hydroxy-2,4-pentadienoate + CO2 (R02602, EC 4.1.1.77). Catalysed by 2-oxo-3-hexenedioate decarboxylase: dqs_2007, dqs_2574.
Alternative to steps 2-4: 2-Hydroxymuconate semialdehyde <=> 2-Hydroxy-2,4-pentadienoate. 2-Hydroxy-2,4-pentadienoate + Formate <=> 2-Hydroxymuconate semialdehyde + H2O (R02604, EC 3.7.1.9). Catalysed by 2-hydroxymuconate-semialdehyde hydrolase: dqs_2123.
5. 2-Hydroxy-2,4-pentadienoate <=> 4-Hydroxy-2-oxopentanoate. 2-Hydroxy-2,4-pentadienoate + H2O <=> 4-Hydroxy-2-oxopentanoate (R02601, EC 4.2.1.80). Catalysed by 2-keto-4-pentenoate hydratase: dqs_2129; 2-oxopent-4-enoate/cis-2-oxohex-4-enoate hydratase: dqs_2006, dqs_2578.
6. 4-Hydroxy-2-oxopentanoate <=> Pyruvate + Acetaldehyde. Acetaldehyde + Pyruvate <=> 4-Hydroxy-2-oxopentanoate (R00750, EC 4.1.3.39). Catalysed by 4-hydroxy-2-oxovalerate/4-hydroxy-2-oxohexanoate aldolase: dqs_2010, dqs_2127, dqs_2575.
7. Acetaldehyde <=> Acetyl-CoA. Acetaldehyde + CoA + NAD+ <=> Acetyl-CoA + NADH + H+ (R00228, EC 1.2.1.10). Catalysed by acetaldehyde/propanal dehydrogenase: dqs_2009, dqs_2128, dqs_2576.
8. New starting compound: 4-Methylcatechol <=> 2-Hydroxy-5-methyl-cis,cis-muconic semialdehyde. 4-Methylcatechol + Oxygen <=> 2-Hydroxy-5-methyl-cis,cis-muconic semialdehyde (R05295, EC 1.13.11.2). Catalysed by catechol 2,3-dioxygenase: dqs_1994, dqs_2011, dqs_2582.
9. 2-Hydroxy-5-methyl-cis,cis-muconic semialdehyde <=> 2-Hydroxy-5-methyl-cis,cis-muconate. 2-Hydroxy-5-methyl-cis,cis-muconic semialdehyde + NAD+ + H2O <=> 2-Hydroxy-5-methyl-cis,cis-muconate + NADH + H+ (R05353, EC 1.2.1.85). Catalysed by aminomuconate-semialdehyde/2-hydroxymuconate-6-semialdehyde dehydrogenase: dqs_2005, dqs_2579.
10. 2-Hydroxy-5-methyl-cis,cis-muconate <=> 2-Oxo-5-methyl-cis-muconate (R05389, EC 5.3.2.6). Catalysed by 4-oxalocrotonate tautomerase: dqs_0140, dqs_2008, dqs_2573.
11. 2-Oxo-5-methyl-cis-muconate <=> 2-Hydroxy-cis-hex-2,4-dienoate. 2-Oxo-5-methyl-cis-muconate <=> 2-Hydroxy-cis-hex-2,4-dienoate + CO2 (R05374, EC 4.1.1.77). Catalysed by 2-oxo-3-hexenedioate decarboxylase: dqs_2007, dqs_2574.
Alternative to steps 9-11: 2-Hydroxy-5-methyl-cis,cis-muconic semialdehyde <=> 2-Hydroxy-cis-hex-2,4-dienoate. 2-Hydroxy-5-methyl-cis,cis-muconic semialdehyde + H2O <=> Formate + 2-Hydroxy-cis-hex-2,4-dienoate (R05865, EC 3.7.1.9). Catalysed by 2-hydroxymuconate-semialdehyde hydrolase: dqs_2123.
12. 2-Hydroxy-cis-hex-2,4-dienoate <=> 4-Hydroxy-2-oxohexanoic acid. 2-Hydroxy-cis-hex-2,4-dienoate + H2O <=> 4-Hydroxy-2-oxohexanoic acid (R05864, EC 4.2.1.132). Catalysed by 2-oxopent-4-enoate/cis-2-oxohex-4-enoate hydratase: dqs_2006, dqs_2578.
13. 4-Hydroxy-2-oxohexanoic acid <=> Pyruvate + Propanal. Propanal + Pyruvate <=> 4-Hydroxy-2-oxohexanoic acid (R05298, EC 4.1.3.43). Catalysed by 4-hydroxy-2-oxovalerate/4-hydroxy-2-oxohexanoate aldolase: dqs_2010, dqs_2127, dqs_2575.
14. Propanal <=> Propanoyl-CoA. Propanal + NAD+ + CoA <=> Propanoyl-CoA + NADH + H+ (R09097, EC 1.2.1.87). Catalysed by acetaldehyde/propanal dehydrogenase: dqs_2009, dqs_2128, dqs_2576.

## Reaction sequence 4
1. Acetyl-CoA + Oxaloacetate <=> Citrate. Citrate + CoA <=> Acetyl-CoA + H2O + Oxaloacetate (R00351, EC 2.3.3.1). Catalysed by citrate synthase: dqs_1677.
2. Citrate <=> Isocitrate. Citrate <=> cis-Aconitate + H2O (R01325, EC 4.2.1.3). Catalysed by aconitate hydratase: dqs_1656; aconitate hydratase 2 / 2-methylisocitrate dehydratase: dqs_1657. Then: Isocitrate <=> cis-Aconitate + H2O (R01900, EC 4.2.1.3). Catalysed by aconitate hydratase: dqs_1656; aconitate hydratase 2 / 2-methylisocitrate dehydratase: dqs_1657. Alternatively: Citrate <=> Isocitrate (R01324, EC 4.2.1.3). Catalysed by aconitate hydratase: dqs_1656; aconitate hydratase 2 / 2-methylisocitrate dehydratase: dqs_1657.
3. Isocitrate <=> 2-Oxoglutarate. Isocitrate + NADP+ <=> Oxalosuccinate + NADPH + H+ (R01899, EC 1.1.1.42). Catalysed by isocitrate dehydrogenase: dqs_1257, dqs_1258. Then: Oxalosuccinate <=> 2-Oxoglutarate + CO2 (R00268, EC 1.1.1.42). Catalysed by isocitrate dehydrogenase: dqs_1257, dqs_1258. Alternatively: Isocitrate + NADP+ <=> 2-Oxoglutarate + CO2 + NADPH + H+ (R00267, EC 1.1.1.42). Catalysed by isocitrate dehydrogenase: dqs_1257, dqs_1258.
4. 2-Oxoglutarate + Enzyme N6-(lipoyl)lysine => [Dihydrolipoyllysine-residue succinyltransferase] S-succinyldihydrolipoyllysine. 2-Oxoglutarate + Thiamin diphosphate <=> 3-Carboxy-1-hydroxypropyl-ThPP + CO2 (R00621, EC 1.2.4.2). Catalysed by 2-oxoglutarate dehydrogenase E1 component: dqs_1678. Then: 3-Carboxy-1-hydroxypropyl-ThPP + Enzyme N6-(lipoyl)lysine <=> [Dihydrolipoyllysine-residue succinyltransferase] S-succinyldihydrolipoyllysine + Thiamin diphosphate (R03316, EC 1.2.4.2). Catalysed by 2-oxoglutarate dehydrogenase E1 component: dqs_1678. Alternatively: 2-Oxoglutarate + Enzyme N6-(lipoyl)lysine <=> [Dihydrolipoyllysine-residue succinyltransferase] S-succinyldihydrolipoyllysine + CO2 (R01700, EC 1.2.4.2). Catalysed by 2-oxoglutarate dehydrogenase E1 component: dqs_1678.
5. [Dihydrolipoyllysine-residue succinyltransferase] S-succinyldihydrolipoyllysine => Succinyl-CoA + Enzyme N6-(dihydrolipoyl)lysine. Succinyl-CoA + Enzyme N6-(dihydrolipoyl)lysine <=> CoA + [Dihydrolipoyllysine-residue succinyltransferase] S-succinyldihydrolipoyllysine (R02570, EC 2.3.1.61). Catalysed by 2-oxoglutarate dehydrogenase E2 component (dihydrolipoamide succinyltransferase): dqs_1679.
6. Enzyme N6-(dihydrolipoyl)lysine <=> Enzyme N6-(lipoyl)lysine. Enzyme N6-(dihydrolipoyl)lysine + NAD+ <=> Enzyme N6-(lipoyl)lysine + NADH + H+ (R07618, EC 1.8.1.4). Catalysed by dihydrolipoyl dehydrogenase: dqs_1493, dqs_1680.
7. Succinyl-CoA <=> Succinate. ATP + Succinate + CoA <=> ADP + Orthophosphate + Succinyl-CoA (R00405, EC 6.2.1.5). Catalysed by succinyl-CoA synthetase alpha subunit: dqs_3470; succinyl-CoA synthetase beta subunit: dqs_3471. Alternatively: Succinyl-CoA + Acetate <=> Acetyl-CoA + Succinate (R10343, EC 2.8.3.18). Catalysed by succinyl-CoA:acetate CoA-transferase: dqs_3445.
8. Succinate <=> Fumarate. Quinone + Succinate <=> Hydroquinone + Fumarate (R02164, EC 1.3.5.1). Catalysed by succinate dehydrogenase flavoprotein subunit: dqs_1674; succinate dehydrogenase iron-sulfur subunit: dqs_1675; succinate dehydrogenase cytochrome b subunit: dqs_1672; succinate dehydrogenase membrane anchor subunit: dqs_1673.
9. Fumarate <=> (S)-Malate. (S)-Malate <=> Fumarate + H2O (R01082, EC 4.2.1.2). Catalysed by fumarate hydratase, class I: dqs_2559; fumarate hydratase, class II: dqs_0767.
10. (S)-Malate <=> Oxaloacetate. (S)-Malate + NAD+ <=> Oxaloacetate + NADH + H+ (R00342, EC 1.1.1.37). Catalysed by malate dehydrogenase: dqs_1670.

## Reaction sequence 5 (genes listed for only part of it)
1. GTP <=> Formamidopyrimidine nucleoside triphosphate. GTP + H2O <=> Formamidopyrimidine nucleoside triphosphate (R00428, EC 3.5.4.16). Catalysed by GTP cyclohydrolase IA: dqs_2265; GTP cyclohydrolase IB: dqs_1312.
2. Formamidopyrimidine nucleoside triphosphate <=> 2,5-Diaminopyrimidine nucleoside triphosphate. Formamidopyrimidine nucleoside triphosphate + H2O <=> 2,5-Diaminopyrimidine nucleoside triphosphate + Formate (R05046, EC 3.5.4.16). Catalysed by GTP cyclohydrolase IA: dqs_2265; GTP cyclohydrolase IB: dqs_1312.
3. 2,5-Diaminopyrimidine nucleoside triphosphate <=> 2,5-Diamino-6-(5'-triphosphoryl-3',4'-trihydroxy-2'-oxopentyl)-amino-4-oxopyrimidine (R05048, EC 3.5.4.16). Catalysed by GTP cyclohydrolase IA: dqs_2265; GTP cyclohydrolase IB: dqs_1312.
4. 2,5-Diamino-6-(5'-triphosphoryl-3',4'-trihydroxy-2'-oxopentyl)-amino-4-oxopyrimidine <=> 7,8-Dihydroneopterin 3'-triphosphate. 7,8-Dihydroneopterin 3'-triphosphate + H2O <=> 2,5-Diamino-6-(5'-triphosphoryl-3',4'-trihydroxy-2'-oxopentyl)-amino-4-oxopyrimidine (R04639, EC 3.5.4.16). Catalysed by GTP cyclohydrolase IA: dqs_2265; GTP cyclohydrolase IB: dqs_1312.
5. 7,8-Dihydroneopterin 3'-triphosphate <=> Dihydroneopterin phosphate. Reaction R04638. No gene is listed for this step.
6. Dihydroneopterin phosphate <=> 7,8-Dihydroneopterin. Reaction R04621. No gene is listed for this step.
Alternative to steps 5-6: 7,8-Dihydroneopterin 3'-triphosphate <=> 7,8-Dihydroneopterin. 7,8-Dihydroneopterin 3'-triphosphate + 3 H2O <=> 7,8-Dihydroneopterin + 3 Orthophosphate (R04620, EC 3.1.3.1). Catalysed by alkaline phosphatase: dqs_3999.
7. 7,8-Dihydroneopterin <=> 6-(Hydroxymethyl)-7,8-dihydropterin. 7,8-Dihydroneopterin <=> Glycolaldehyde + 6-(Hydroxymethyl)-7,8-dihydropterin (R03504, EC 4.1.2.25). Catalysed by 7,8-dihydroneopterin aldolase/epimerase/oxygenase: dqs_3359.
8. 6-(Hydroxymethyl)-7,8-dihydropterin <=> 6-Hydroxymethyl-7,8-dihydropterin diphosphate. ATP + 6-(Hydroxymethyl)-7,8-dihydropterin <=> AMP + 6-Hydroxymethyl-7,8-dihydropterin diphosphate (R03503, EC 2.7.6.3). Catalysed by 2-amino-4-hydroxy-6-hydroxymethyldihydropteridine diphosphokinase: dqs_3273.
9. From the product of step 7: 6-(Hydroxymethyl)-7,8-dihydropterin <=> Dihydropteroate. 6-(Hydroxymethyl)-7,8-dihydropterin + 4-Aminobenzoate <=> Dihydropteroate + H2O (R03066, EC 2.5.1.15). Catalysed by dihydropteroate synthase: dqs_1511.
10. From the product of step 8: 6-Hydroxymethyl-7,8-dihydropterin diphosphate <=> Dihydropteroate. 6-Hydroxymethyl-7,8-dihydropterin diphosphate + 4-Aminobenzoate <=> Diphosphate + Dihydropteroate (R03067, EC 2.5.1.15). Catalysed by dihydropteroate synthase: dqs_1511.
11. Dihydropteroate <=> Dihydrofolate. ATP + Dihydropteroate + L-Glutamate <=> ADP + Orthophosphate + Dihydrofolate (R02237, EC 6.3.2.12, 6.3.2.17). Catalysed by dihydrofolate synthase / folylpolyglutamate synthase: dqs_1158.
12. Dihydrofolate <=> Tetrahydrofolate. Tetrahydrofolate + NAD+ <=> Dihydrofolate + NADH + H+ (R00936, EC 1.5.1.3). Catalysed by dihydrofolate reductase: dqs_3335. Alternatively: Tetrahydrofolate + NADP+ <=> Dihydrofolate + NADPH + H+ (R00939, EC 1.5.1.3). Catalysed by dihydrofolate reductase: dqs_3335.

## Reaction sequence 6
1. 5-Phospho-alpha-D-ribose 1-diphosphate + L-Glutamine <=> 5-Phosphoribosylamine. 5-Phosphoribosylamine + Diphosphate + L-Glutamate <=> L-Glutamine + 5-Phospho-alpha-D-ribose 1-diphosphate + H2O (R01072, EC 2.4.2.14). Catalysed by amidophosphoribosyltransferase: dqs_1161.
2. 5-Phosphoribosylamine <=> 5'-Phosphoribosylglycinamide. ATP + 5-Phosphoribosylamine + Glycine <=> ADP + Orthophosphate + 5'-Phosphoribosylglycinamide (R04144, EC 6.3.4.13). Catalysed by phosphoribosylamine---glycine ligase: dqs_3035.

Name of this pathway: Metabolic pathways - Azoarcus olearius DQS-4
KEGG pathway aoa01100
Class: Pathway map
